One subsystem of KBase model GCF_000294715.1, a genome-scale metabolic model of Bartonella quintana RM-11: 13 reactions and 8 genes.
The model file names no subsystems; reactions are grouped by the subsystem or pathway that their identifiers have in BiGG, VMH, KEGG or MetaCyc, so a group may be only a fragment of its pathway.

1. N2-Acetyl-L-ornithine:2-oxoglutarate aminotransferase, EC 2.6.1.11
   2-Oxoglutarate + N-Acetylornithine <=> L-Glutamate + 2-Acetamido-5-oxopentanoate  (cytosol)
   Genes: RM11_RS00500
   KEGG R02283

2. ATP:L-glutamate 5-phosphotransferase, EC 2.7.2.11
   ATP + L-Glutamate <=> ADP + L-Glutamyl 5-phosphate  (cytosol)
   Genes: RM11_RS00720
   KEGG R00239

3. L-glutamate-5-semialdehyde:NADP+ 5-oxidoreductase (phosphorylating), EC 1.2.1.41
   NADPH + H+ + L-Glutamyl 5-phosphate => NADP + Phosphate + L-Glutamate5-semialdehyde  (cytosol)
   Genes: RM11_RS00725
   KEGG R03313

4. L-glutamate 5-semialdehyde dehydratase (spontaneous)
   L-Glutamate5-semialdehyde => H2O + H+ + 1-Pyrroline-5-carboxylate  (cytosol)
   KEGG R03314

5. L-Proline:NADP+ 5-oxidoreductase, EC 1.5.1.2
   NADP + L-Proline <=> NADPH + 2 H+ + 1-Pyrroline-5-carboxylate  (cytosol)
   Genes: RM11_RS04815
   KEGG R01251

6. L-Proline:NAD+ 5-oxidoreductase, EC 1.5.1.2
   NAD + L-Proline <=> NADH + 2 H+ + 1-Pyrroline-5-carboxylate  (cytosol)
   Genes: RM11_RS04815
   KEGG R01248

7. Acetyl-CoA:L-glutamate N-acetyltransferase, EC 2.3.1.1
   Acetyl-CoA + L-Glutamate => CoA + H+ + N-Acetyl-L-glutamate  (cytosol)
   Genes: RM11_RS00930
   KEGG R00259

8. N2-Acetyl-L-ornithine:L-glutamate N-acetyltransferase, EC 2.3.1.35
   L-Glutamate + N-Acetylornithine <=> Ornithine + N-Acetyl-L-glutamate  (cytosol)
   Genes: RM11_RS00930
   KEGG R02282

9. L-ornithine carboxy-lyase (putrescine-forming), EC 4.1.1.17
   Ornithine + H+ => CO2 + Putrescine  (cytosol)
   KEGG R00670

10. ATP:N-acetyl-L-glutamate 5-phosphotransferase, EC 2.7.2.8
   ATP + N-Acetyl-L-glutamate <=> ADP + n-acetylglutamyl-phosphate  (cytosol)
   Genes: RM11_RS00315
   KEGG R02649

11. N-acetyl-L-glutamate-5-semialdehyde:NADP+ 5-oxidoreductase (phosphrylating), EC 1.2.1.38
   NADPH + H+ + n-acetylglutamyl-phosphate => NADP + Phosphate + 2-Acetamido-5-oxopentanoate  (cytosol)
   Genes: RM11_RS02740
   KEGG R03443

12. 4-Aminobutyraldehyde:NAD+ oxidoreductase, EC 1.2.1.3
   H2O + NADP + 4-Aminobutanal => NADPH + 2 H+ + GABA  (cytosol)
   Genes: RM11_RS01405
   KEGG R01986

13. 4-aminobutanal:NAD+ 1-oxidoreductase, EC 1.2.1.-, 1.2.1.19, 1.2.1.3
   H2O + NAD + 4-Aminobutanal => NADH + 2 H+ + GABA  (cytosol)
   Genes: RM11_RS01405
   KEGG R02549

Subsystem: Arginine and proline metabolism